AGORA2 Bifidobacterium animalis lactis Bl 04 ATCC SD5219: Vitamin B6 metabolism
Organism: Bifidobacterium animalis lactis Bl 04 ATCC SD5219
6 reactions and 6 genes.

1. Pyridoxine biosynthesis glutamine amidotransferase, EC 2.4.2.-
   Glyceraldehyde 3-phosphate + L-glutamine + D-ribulose 5-phosphate(2-) → L-glutamate + 3 H2O + H+ + phosphate + Pyridoxal 5-phosphate  (cytosol)
   Genes: 580050.13.peg.1405 or 580050.13.peg.1406

2. O-Phospho-4-hydroxy-L-threonine:2-oxoglutarate aminotransferase, EC 2.6.1.52
   L-glutamate + 2-Oxo-3-hydroxy-4-phosphobutanoate ⇌ 2-Oxoglutarate + O-Phospho-4-hydroxy-L-threonine  (cytosol)
   Genes: 580050.3.458.peg

3. 4-Hydroxy-L-threonine synthase, EC 4.2.3.1
   H2O + O-Phospho-4-hydroxy-L-threonine → 4-Hydroxy-L-threonine + phosphate  (cytosol)
   Genes: 580050.13.peg.753

4. Pyridoxamine Kinase, EC 2.7.1.35
   ATP + Pyridoxamine → ADP + H+ + Pyridoxamine 5-phosphate  (cytosol)
   Genes: 580050.13.peg.1071

5. Pyridoxal Kinase, EC 2.7.1.35
   ATP + Pyridoxal → ADP + H+ + Pyridoxal 5-phosphate  (cytosol)
   Genes: 580050.3.1063_11.peg

6. Pyridoxine Kinase, EC 2.7.1.35
   ATP + Pyridoxine → ADP + H+ + Pyridoxine 5-phosphate  (cytosol)
   Genes: 580050.13.peg.1071

Genes: 580050.13.peg.753, 580050.3.458.peg, 580050.13.peg.1405, 580050.13.peg.1406, 580050.13.peg.1071, 580050.3.1063_11.peg